Tyrosine Biosynthesis (PW327508)

Organism: Fusobacterium nucleatum subsp. vincentii 3_1_36A2
Category: Metabolic
Propagated by homology from PW000806

Summary
Tyrosine is one of the amino acid used in protein synthesis. The tyrosine biosynthesis pathways is connected with the chorismate biosynthesis pathway. Chorismate biosynthesis produce the chorismate, which can further be converted to prephenate by T-protein. Combined with cofactor, NAD, prephenate has been further converted to 4-Hydroxyphenylpyruvic acid by T-protein with generated NADH and carbon dioxide. Tyrosine aminotransferase catalyzes 4-Hydroxyphenylpyruvic acid to tyrosine, and also converts glutamic acid to oxoglutaric acid. Tyrosine will be further catalyzed into various molecules such as 2-iminoacetate, p-Cresol, 5'Deoxyadenosine and L-Methionine; or it will be exported from cell via the lysine exporter.